One subsystem of E. coli iJR904 (bioasp/meneco-pp), a genome-scale metabolic model of an organism or community that the file does not name: 14 reactions.
The model file names no subsystems; reactions are grouped by the subsystem or pathway that their identifiers have in BiGG, VMH, KEGG or MetaCyc, so a group may be only a fragment of its pathway.

- hom-L + Succinyl-CoA → O-Succinyl-L-homoserine + CoA in the cytosol. Homoserine O-succinyltransferase (EC 2.3.1.46), no gene assigned.
- cys-L + O-Succinyl-L-homoserine → Succinate + H+ + cyst-L in the cytosol. O-succinylhomoserine lyase (L-cysteine) (EC 2.5.1.48), no gene assigned.
- cyst-L + H2O → Pyruvate + hcys-L + Ammonium in the cytosol. Cystathionine b-lyase (EC 4.4.1.8), no gene assigned.
- S-Adenosyl-L-methionine + hcys-L → H+ + met-L + S-Adenosyl-L-homocysteine in the cytosol. Homocysteine S-methyltransferase (EC 2.1.1, 2.1.1.10), no gene assigned.
- ATP C10H12N5O13P3 + H2O + met-L → Diphosphate + Phosphate + S-Adenosyl-L-methionine in the cytosol. Methionine adenosyltransferase (EC 2.5.1.6), no gene assigned.
- Hydrogen peroxide + met-L → metsox-S-L + H2O in the cytosol. Methionine oxidation (spontaneous), no gene assigned.
- metsox-S-L + Reduced thioredoxin → H2O + Oxidized thioredoxin + met-L in the cytosol. L-methionine-S-oxide reductase (EC 1.8.4.13, 1.8.4.14), no gene assigned.
- Hydrogen peroxide + met-L → metsox-R-L + H2O in the cytosol. Methionine oxidation 2 (spontaneous), no gene assigned.
- metsox-R-L + Reduced thioredoxin → H2O + Oxidized thioredoxin + met-L in the cytosol. L-methionine-R-sulfoxide reductase (EC 1.8.4.14), no gene assigned.
- hcys-L + S-Methyl-L-methionine → H+ + 2 met-L in the cytosol. Homocysteine Methyltransferase (EC 2.1.1.10), no gene assigned.
- 5-Methyltetrahydrofolate + hcys-L → H+ + 5,6,7,8-Tetrahydrofolate + met-L in the cytosol. Methionine synthase (EC 2.1.1.13), no gene assigned.
- S-Ribosyl-L-homocysteine → 4,5-dihydroxy-2,3-pentanedione + hcys-L in the cytosol. S-ribosylhomocysteine cleavage enzyme (EC 4.4.1.21), no gene assigned.
- 4,5-dihydroxy-2,3-pentanedione → (2R,4S)-2-methyl-2,4-dihydroxydihydrofuran-3-one in the cytosol. 4,5-dihydroxy-2,3-pentanedione cyclization (spontaneous), no gene assigned.
- H2O + (2R,4S)-2-methyl-2,4-dihydroxydihydrofuran-3-one → (2R,4S)-2-methyl-2,3,3,4-tetrahydroxytetrahydrofuran in the cytosol. (2R,4S)-2-methyl-2,3,3,4-tetrahydroxytetrahydrofuran synthesis (spontaneous), no gene assigned.

Subsystem: Methionine Metabolism